AGORA2 Helicobacter pylori Hp H 19: Terpenoid backbone biosynthesis
Organism: Helicobacter pylori Hp H 19
14 reactions and 9 genes.
Reactions are grouped by the subsystem they have in other AGORA2 strains.

- Glyceraldehyde 3-phosphate + H+ + Pyruvate → CO2 + 1-deoxy-D-xylulose 5-phosphate in the cytoplasm. 1-deoxy-D-xylulose 5-phosphate synthase (EC 4.1.3.37), encoded by 992066.3.570.peg. MetaNetX MNXR55306.
- 1-deoxy-D-xylulose 5-phosphate + H+ + NADPH ⇌ 2-C-methyl-D-erythritol 4-phosphate + NADP+ in the cytoplasm. 1-deoxy-D-xylulose reductoisomerase, reversible (EC 1.1.1.267), encoded by AYS47_RS02060 or WP_000260739.1. MetaNetX MNXR1818.
- 2-C-methyl-D-erythritol 4-phosphate + CTP + H+ → 4-(cytidine 5-diphospho)-2-C-methyl-D-erythritol + Diphosphate in the cytoplasm. 2-C-methyl-D-erythritol 4-phosphate cytidylyltransferase (EC 2.7.7.60), encoded by AYS47_RS03090. MetaNetX MNXR69431.
- 4-(cytidine 5-diphospho)-2-C-methyl-D-erythritol + ATP → 2-phospho-4-(cytidine 5-diphospho)-2-C-methyl-D-erythritol + ADP + H+ in the cytoplasm. 4-(cytidine 5-diphospho)-2-C-methyl-D-erythritol kinase (EC 2.7.1.148), encoded by AYS47_RS00185. MetaNetX MNXR1102.
- 2-phospho-4-(cytidine 5-diphospho)-2-C-methyl-D-erythritol → 2-C-methyl-D-erythritol 2,4-cyclodiphosphate + CMP in the cytoplasm. 2-C-methyl-D-erythritol 2,4-cyclodiphosphate synthase (EC 4.6.1.12), encoded by AYS47_RS03090. MetaNetX MNXR3474.
- 2-C-methyl-D-erythritol 2,4-cyclodiphosphate + NADH → 1-hydroxy-2-methyl-2-(E)-butenyl 4-diphosphate + H2O + NAD+ in the cytoplasm. 2C-methyl-D-erythritol 2,4 cyclodiphosphate dehydratase (EC 1.17.7.1), encoded by AYS47_RS04455. MetaNetX MNXR55700.
- 1-hydroxy-2-methyl-2-(E)-butenyl 4-diphosphate + H+ + NADH → Dimethylallyl diphosphate + H2O + NAD+ in the cytoplasm. 1-hydroxy-2-methyl-2-(E)-butenyl 4-diphosphate reductase (dmpp) (EC 1.17.1.2), encoded by WP_000403563.1 or AYS47_RS03610. MetaNetX MNXR68731.
- 1-hydroxy-2-methyl-2-(E)-butenyl 4-diphosphate + H+ + NADPH ⇌ Dimethylallyl diphosphate + H2O + NADP+ in the cytoplasm. 4-hydroxy-3-methylbut-2-enyl diphosphate reductase (NADP), reversible (EC 1.17.1.2), encoded by AYS47_RS03610 or WP_000403563.1. MetaNetX MNXR71767.
- Dimethylallyl diphosphate + Leachianone G ⇌ Diphosphate + Sophoraflavanone G in the cytoplasm. dimethylallyl-diphosphate:leachianone-G 2-dimethylallyltransferase, encoded by AYS47_RS00050.
- 1-hydroxy-2-methyl-2-(E)-butenyl 4-diphosphate + H+ + NADH → H2O + Isopentenyl diphosphate + NAD+ in the cytoplasm. 1-hydroxy-2-methyl-2-(E)-butenyl 4-diphosphate reductase (ipdp) (EC 1.17.1.2), encoded by AYS47_RS03610 or WP_000403563.1. MetaNetX MNXR55660.
- all-trans-Heptaprenyl diphosphate + Isopentenyl diphosphate → all-trans-Octaprenyl diphosphate + Diphosphate in the cytoplasm. all-trans-Heptaprenyltransferase (EC 2.5.1.90), no gene assigned. MetaNetX MNXR74518.
- all-trans-Hexaprenyl diphosphate + Isopentenyl diphosphate → all-trans-Heptaprenyl diphosphate + Diphosphate in the cytoplasm. trans-hexaprenyltranstransferase (EC 2.5.1.30), no gene assigned. MetaNetX MNXR69238.
- Farnesyl diphosphate + 3 Isopentenyl diphosphate → all-trans-Hexaprenyl diphosphate + 3 Diphosphate in the cytoplasm. Hexaprenyl-pyrophosphate-synthase (EC 2.5.1.83), no gene assigned. MetaNetX MNXR57406.
- 1-hydroxy-2-methyl-2-(E)-butenyl 4-diphosphate + H+ + NADPH → H2O + Isopentenyl diphosphate + NADP+ in the cytoplasm. isopentenyl-diphosphateNAD(P)+ oxidoreductase (EC 1.17.1.2), encoded by AYS47_RS03610 or WP_000403563.1. MetaNetX MNXR57060.